KBase model GCF_000305785.2: Fatty acid biosynthesis
Organism: Simiduia agarivorans SA1 = DSM 21679
21 reactions and 18 genes.
The model file names no subsystems; reactions are grouped by the subsystem or pathway that their identifiers have in BiGG, VMH, KEGG or MetaCyc, so a group may be only a fragment of its pathway.

reaction | equation | compartment | EC | gene rule | PMID
biotin-carboxyl-carrier-protein:carbon-dioxide ligase (ADP-forming) | ATP + H2CO3 + Holo-[carboxylase] <-> ADP + Phosphate + H+ + Carboxybiotin-carboxyl-carrier protein | cytosol | 6.3.4.14 | M5M_RS09430 and M5M_RS09105 and M5M_RS09425 | -
[Acyl-carrier-protein] acetyltransferase | CoA + H+ + hexadecanoyl-acp <-> Palmitoyl-CoA + ACP | cytosol | - | M5M_RS03630 | -
Malonyl-CoA:[acyl-carrier-protein] S-malonyltransferase | H+ + Malonyl-CoA + ACP <-> CoA + Malonyl-acyl-carrierprotein- | cytosol | 2.3.1.39, 2.3.1.85, 2.3.1.86 | M5M_RS03630 | -
butyryl-[acyl-carrier protein]:malonyl-[acyl-carrier-protein] C-acyltransferase (decarboxylating) | Butyryl-ACP + Malonyl-acyl-carrierprotein- -> CO2 + 3-Oxohexanoyl-[acp] + ACP | cytosol | 2.3.1.179, 2.3.1.180, 2.3.1.41 | (M5M_RS09875 and M5M_RS03615 and M5M_RS00550) or M5M_RS08610 | -
(3R)-3-Hydroxyhexanoyl-[acyl-carrier-protein]:NADP+ oxidoreductase | NADP + D-3-Hydroxyhexanoyl-[acp] <-> NADPH + 3-Oxohexanoyl-[acp] | cytosol | 1.1.1.100, 2.3.1.85, 2.3.1.86 | M5M_RS08390 and M5M_RS08395 and M5M_RS16640 and M5M_RS03625 | -
acetyl-CoA:[acyl-carrier-protein] S-acetyltransferase | Acetyl-CoA + ACP <-> CoA + Acetyl-ACP | cytosol | 2.3.1.179, 2.3.1.180, 2.3.1.38 | M5M_RS09875 and M5M_RS03615 and M5M_RS00550 | -
Acyl-[acyl-carrier-protein]:malonyl-[acyl-carrier-protein] C-acyltransferase (decarboxylating) | Malonyl-acyl-carrierprotein- + Acetyl-ACP -> CO2 + Acetoacetyl-ACP + ACP | cytosol | 2.3.1.179, 2.3.1.180, 2.3.1.41 | (M5M_RS09875 and M5M_RS03615 and M5M_RS00550) or M5M_RS08610 | -
(3R)-3-Hydroxybutanoyl-[acyl-carrier protein]:NADP+ oxidoreductase | NADP + (R)-3-Hydroxybutanoyl-[acyl-carrier protein] <-> NADPH + Acetoacetyl-ACP | cytosol | 1.1.1.100, 2.3.1.85, 2.3.1.86 | M5M_RS16640 and M5M_RS08395 and M5M_RS08390 and M5M_RS03625 | -
fatty-acyl-ACP synthase (n-C14:0ACP), mitochondrial | H2O + 2 NADP + CO2 + Myristoyl-ACP + ACP -> 2 NADPH + 2 H+ + Dodecanoyl-ACP + Malonyl-acyl-carrierprotein- | cytosol | - | - | -
dodecanoyl-[acyl-carrier-protein]:malonyl-[acyl-carrier-protein] C-acyltransferase (decarboxylating) | Dodecanoyl-ACP + Malonyl-acyl-carrierprotein- -> CO2 + 3-oxotetradecanoyl-acp + ACP | cytosol | 2.3.1.179, 2.3.1.180, 2.3.1.41 | (M5M_RS09875 and M5M_RS03615 and M5M_RS00550) or M5M_RS08610 | -
(3R)-3-Hydroxytetradecanoyl-[acyl-carrier-protein]:NADP+ oxidoreductase | NADP + HMA <-> NADPH + 3-oxotetradecanoyl-acp | cytosol | 1.1.1.100, 2.3.1.85, 2.3.1.86 | M5M_RS08390 and M5M_RS08395 and M5M_RS16640 and M5M_RS03625 | -
hexanoyl-[acyl-carrier protein]:malonyl-[acyl-carrier-protein] C-acyltransferase (decarboxylating) | H+ + Hexanoyl-ACP + Malonyl-acyl-carrierprotein- -> CO2 + 3-oxooctanoyl-acp + ACP | cytosol | 2.3.1.179, 2.3.1.180, 2.3.1.41 | (M5M_RS09875 and M5M_RS03615 and M5M_RS00550) or M5M_RS08610 | -
(3R)-3-Hydroxyoctanoyl-[acyl-carrier-protein]:NADP+ oxidoreductase | NADP + (R)-3-Hydroxyoctanoyl-[acyl-carrier protein] <-> NADPH + H+ + 3-oxooctanoyl-acp | cytosol | 1.1.1.100, 2.3.1.85, 2.3.1.86 | M5M_RS08390 and M5M_RS08395 and M5M_RS16640 and M5M_RS03625 | -
Decanoyl-[acyl-carrier protein]:malonyl-[acyl-carrier-protein] C-acyltransferase (decarboxylating) | Decanoyl-ACP + Malonyl-acyl-carrierprotein- -> CO2 + 3-oxododecanoyl-acp + ACP | cytosol | 2.3.1.179, 2.3.1.180, 2.3.1.41 | (M5M_RS09875 and M5M_RS03615 and M5M_RS00550) or M5M_RS08610 | -
(3R)-3-Hydroxydodecanoyl-[acyl-carrier-protein]:NADP+ oxidoreductase | NADP + D-3-Hydroxydodecanoyl-[acp] <-> NADPH + 3-oxododecanoyl-acp | cytosol | 1.1.1.100, 2.3.1.85, 2.3.1.86 | M5M_RS16640 and M5M_RS08395 and M5M_RS08390 and M5M_RS03625 | -
Tetradecanoyl-[acyl-carrier protein]:malonyl-[acyl-carrier-protein] C-acyltransferase (decarboxylating) | Myristoyl-ACP + Malonyl-acyl-carrierprotein- -> CO2 + 3-oxohexadecanoyl-acp + ACP | cytosol | 2.3.1.179, 2.3.1.180, 2.3.1.41 | (M5M_RS09875 and M5M_RS03615 and M5M_RS00550) or M5M_RS08610 | -
(3R)-3-Hydroxypalmitoyl-[acyl-carrier-protein]:NADP+ oxidoreductase | NADP + R-3-hydroxypalmitoyl-acyl-carrierprotein- <-> NADPH + 3-oxohexadecanoyl-acp | cytosol | 1.1.1.100, 2.3.1.85, 2.3.1.86 | M5M_RS16640 and M5M_RS08395 and M5M_RS08390 and M5M_RS03625 | -
Octanoyl-[acyl-carrier protein]:malonyl-[acyl-carrier-protein] C-acyltransferase (decarboxylating) | Octanoyl-ACP + Malonyl-acyl-carrierprotein- -> CO2 + 3-oxodecanoyl-acp + ACP | cytosol | 2.3.1.179, 2.3.1.180, 2.3.1.41 | (M5M_RS09875 and M5M_RS03615 and M5M_RS00550) or M5M_RS08610 | -
(3R)-3-Hydroxydecanoyl-[acyl-carrier-protein]:NADP+ oxidoreductase | NADP + (R)-3-Hydroxydecanoyl-[acyl-carrier protein] <-> NADPH + H+ + 3-oxodecanoyl-acp | cytosol | 1.1.1.100, 2.3.1.85, 2.3.1.86 | M5M_RS16640 and M5M_RS08395 and M5M_RS08390 and M5M_RS03625 | -
fatty-acid--CoA ligase (hexadecenoate), peroxisomal | ATP + CoA + hexadecenoate -> PPi + AMP + Hexadecenoyl-CoA | cytosol | - | M5M_RS00375 and M5M_RS09770 and M5M_RS04625 and M5M_RS18870 and M5M_RS15955 and M5M_RS18240 | -
Palmitate:CoA ligase (AMP-forming) | ATP + CoA + Palmitate -> PPi + AMP + H+ + Palmitoyl-CoA | cytosol | 6.2.1.3 | M5M_RS00375 and M5M_RS09770 and M5M_RS04625 and M5M_RS18870 and M5M_RS15955 and M5M_RS18240 | -